Cardiolipin Biosynthesis CL(a-13:0/i-14:0/19:0/19:0) (SMP0559422)

Organism: Bos taurus
Category: Metabolite Pathway / Metabolic
Propagated by homology from SMP0388286

Summary:
Cardiolipin (CL) is an important component of the inner mitochondrial membrane where it constitutes about 20% of the total lipid composition. It is essential for the optimal function of numerous enzymes that are involved in mitochondrial energy metabolism (Wikipedia). Cardiolipin biosynthesis occurs mainly in the mitochondria, but there also exists an alternative synthesis route for CDP-diacylglycerol that takes place in the endoplasmic reticulum. This second route may supplement this pathway. All membrane-localized enzymes are coloured dark green in the image. First, dihydroxyacetone phosphate (or glycerone phosphate) from glycolysis is used by the cytosolic enzyme glycerol-3-phosphate dehydrogenase [NAD(+)] to synthesize sn-glycerol 3-phosphate. Second, the mitochondrial outer membrane enzyme glycerol-3-phosphate acyltransferase esterifies an acyl-group to the sn-1 position of sn-glycerol 3-phosphate to form 1-acyl-sn-glycerol 3-phosphate (lysophosphatidic acid or LPA). Third, the enzyme 1-acyl-sn-glycerol-3-phosphate acyltransferase converts LPA into phosphatidic acid (PA or 1,2-diacyl-sn-glycerol 3-phosphate) by esterifying an acyl-group to the sn-2 position of the glycerol backbone. PA is then transferred to the inner mitochondrial membrane to continue cardiolipin synthesis. Fourth, magnesium-dependent phosphatidate cytidylyltransferase catalyzes the conversion of PA into CDP-diacylglycerol. Fifth, CDP-diacylglycerol--glycerol-3-phosphate 3-phosphatidyltransferase synthesizes phosphatidylglycerophosphate (PGP). Sixth, phosphatidylglycerophosphatase and protein-tyrosine phosphatase dephosphorylates PGP to form phosphatidylglycerol (PG). Last, cardiolipin synthase catalyzes the synthesis of cardiolipin by transferring a phosphatidyl group from a second CDP-diacylglycerol to PG. It requires a divalent metal cation cofactor.

Proteins:
Glycerol-3-phosphate dehydrogenase [NAD(+)], cytoplasmic (GPD1, Q5EA88); Glycerol-3-phosphate dehydrogenase [NAD(+)], cytoplasmic (GPD1, Q2HJE6); Phosphatidate cytidylyltransferase 2 (CDS2, A0JNC1); CDP-diacylglycerol--glycerol-3-phosphate 3-phosphatidyltransferase, mitochondrial (PGS1, Q2KJ28); Glycerol-3-phosphate acyltransferase; 1-Acyl-sn-glycerol-3-phosphate acyltransferase epsilon; Phosphatidylglycerophosphatase and protein-tyrosine phosphatase 1; Cardiolipin synthase

Genes in the diagram:
GPAM, AGPAT4, PTPMT1, CRLS1

Metabolites:
Anteisotridecanoyl-CoA; CDP-DG(19:0/19:0); CDP-DG(a-13:0/i-14:0); Coenzyme A; Cytidine monophosphate; Cytidine triphosphate; Dihydroxyacetone phosphate; Glycerol 3-phosphate; Hydrogen Ion; Isotetradecanoyl-CoA; LysoPA(a-13:0/0:0); NAD; NADH; PA(a-13:0/i-14:0); PG(16:0/16:0); PGP(a-13:0/i-14:0); Phosphate; Pyrophosphate; Water

Reactions among these elements:
1. Dihydroxyacetone phosphate + NADH => Glycerol 3-phosphate + NAD; catalyst: Glycerol-3-phosphate dehydrogenase [NAD(+)], cytoplasmic (GPD1)
2. Anteisotridecanoyl-CoA + Glycerol 3-phosphate => Coenzyme A + LysoPA(a-13:0/0:0); catalyst: Glycerol-3-phosphate acyltransferase
3. LysoPA(a-13:0/0:0) + Isotetradecanoyl-CoA => PA(a-13:0/i-14:0) + Coenzyme A; catalyst: 1-Acyl-sn-glycerol-3-phosphate acyltransferase epsilon
4. Cytidine triphosphate + PA(a-13:0/i-14:0) => Pyrophosphate + CDP-DG(a-13:0/i-14:0); catalyst: Phosphatidate cytidylyltransferase 2
5. CDP-DG(a-13:0/i-14:0) + Glycerol 3-phosphate => PGP(a-13:0/i-14:0) + Cytidine monophosphate; catalyst: CDP-diacylglycerol--glycerol-3-phosphate 3-phosphatidyltransferase, mitochondrial

References:
PMID 16305752, PMID 16276094, PMID 19393038